One subsystem of Rhodosporidium toruloides-GEM_v1.3.0 (ranaabarghout/kinGEMs), a genome-scale metabolic model of Rhodotorula toruloides NP11: 34 reactions and 27 genes.
The model file names no subsystems; reactions are grouped by the subsystem or pathway that their identifiers have in BiGG, VMH, KEGG or MetaCyc, so a group may be only a fragment of its pathway.

- 1-pyrroline-5-carboxylate + 2 H2O + NAD → H+ + L-glutamate + NADH in the mitochondrion. 1-pyrroline-5-carboxylate dehydrogenase (EC 1.2.1.88), encoded by RHTO_07378. Rhea 16417; KEGG R00707; MetaNetX MNXR102301;MNXR138985. Included by getModelFromHomology
- L-glutamate + oxaloacetate → 2-oxoglutarate + L-aspartate in the mitochondrion. aspartate transaminase (EC 2.6.1.1), encoded by RHTO_01027. Rhea 21824; KEGG R00355; MetaNetX MNXR96079. Included by getModelFromHomology
- 2-oxoglutarate + L-alanine → L-glutamate + pyruvate in the mitochondrion. L-alanine transaminase (EC 2.6.1.2), encoded by RHTO_04103. Rhea 19453; KEGG R00258; MetaNetX MNXR95698. Included by getModelFromHomology
- 2-oxoglutarate + erythro-4-hydroxy-L-glutamic acid → 4-hydroxy-2-oxoglutarate + L-glutamate in the mitochondrion. L-erythro-4-hydroxyglutamate:2-oxoglutarate aminotransferase (EC 2.6.1.1), encoded by RHTO_01027. MetaNetX MNXR97908. Included by getModelFromHomology
- 5'-phosphoribosyl-4-(N-succinocarboxamide)-5-aminoimidazole → AICAR + fumarate in the cytoplasm. adenylosuccinate lyase (AICAR) (EC 4.3.2.2), encoded by RHTO_00111. Rhea 23920; KEGG R04559; MetaNetX MNXR108966. Included by getModelFromHomology
- glyoxylate + L-alanine → L-glycine + pyruvate in the cytoplasm. alanine glyoxylate aminotransferase (EC 2.6.1.44), encoded by RHTO_05191. Rhea 24248; KEGG R00369; MetaNetX MNXR95618. Included by getModelFromHomology
- 1-pyrroline-3-hydroxy-5-carboxylic acid + 2 H2O + NAD → erythro-4-hydroxy-L-glutamic acid + H+ + NADH in the mitochondrion. L-1-pyrroline-3-hydroxy-5-carboxylate dehydrogenase (EC 1.2.1.88), encoded by RHTO_07378. Rhea 31155; KEGG R04444; MetaNetX MNXR102616. Included by getModelFromHomology
- H2O + L-4-hydroxyglutamic semialdehyde + NAD → erythro-4-hydroxy-L-glutamic acid + 2 H+ + NADH in the mitochondrion. L-4-hydroxyglutamate semialdehyde dehydrogenase (EC 1.2.1.88), encoded by RHTO_07378. Rhea 31243; KEGG R05051; MetaNetX MNXR95015. Included by getModelFromHomology
- H2O + L-asparagine → ammonium + L-aspartate in the extracellular. L-asparaginase (EC 3.5.1.1), encoded by RHTO_01855 or RHTO_07901. Rhea 21016; KEGG R00485; MetaNetX MNXR96056. Included by getModelFromHomology
- H2O + 2-Oxoglutaramate → 2-oxoglutarate + ammonium in the cytoplasm. Monoamide of a dicarboxylic acid amidohydrolase (EC 3.5.1.3), encoded by RHTO_07050. Rhea 32963; KEGG R00269; MetaNetX MNXR105306. Included by getModelFromHomology
- 2-oxoglutarate + gamma-aminobutyrate → L-glutamate + succinic semialdehyde in the cytoplasm. 4-aminobutyrate transaminase (EC 2.6.1.19), encoded by RHTO_00202. Rhea 23352; KEGG R01648; MetaNetX MNXR95186. Included by getModelFromHomology
- H+ + L-glutamate → carbon dioxide + gamma-aminobutyrate in the cytoplasm. glutamate decarboxylase (EC 4.1.1.15), encoded by RHTO_01440. Rhea 17785; KEGG R00261; MetaNetX MNXR95942. Included by getModelFromHomology
- H2O + L-glutamate + NAD → 2-oxoglutarate + ammonium + H+ + NADH in the cytoplasm. glutamate dehydrogenase (NAD) (EC 1.4.1.2), encoded by RHTO_07718. Rhea 15133; KEGG R00243; MetaNetX MNXR100085. Included by getModelFromHomology
- 2-oxoglutarate + L-aspartate → L-glutamate + oxaloacetate in the cytoplasm. aspartate transaminase (EC 2.6.1.1), encoded by RHTO_00425. Rhea 21824; KEGG R00355; MetaNetX MNXR96079. Included by getModelFromHomology
- ammonium + ATP + L-glutamate → ADP + H+ + L-glutamine + phosphate in the cytoplasm. glutamine synthetase (EC 6.3.1.2), encoded by RHTO_00673. Rhea 16169; KEGG R00253; MetaNetX MNXR100024. Included by getModelFromHomology
- ATP + H2O + L-aspartate + L-glutamine → AMP + diphosphate + H+ + L-asparagine + L-glutamate in the cytoplasm. asparagine synthase (glutamine-hydrolysing) (EC 6.3.5.4), encoded by RHTO_02759. Rhea 12228; KEGG R00578; MetaNetX MNXR96059. Included by getModelFromHomology
- H2O + L-asparagine → ammonium + L-aspartate in the cytoplasm. L-asparaginase (EC 3.5.1.1), encoded by RHTO_07901. Rhea 21016; KEGG R00485; MetaNetX MNXR96056. Included by getModelFromHomology
- GTP + IMP + L-aspartate → adenylo-succinate + GDP + 2 H+ + phosphate in the cytoplasm. adenylosuccinate synthase (EC 6.3.4.4), encoded by RHTO_02257. Rhea 15753; KEGG R01135; MetaNetX MNXR95495;MNXR140004. Included by getModelFromHomology
- adenylo-succinate → AMP + fumarate in the cytoplasm. adenylosuccinate lyase (EC 4.3.2.2), encoded by RHTO_00111. Rhea 16853; KEGG R01083; MetaNetX MNXR95493;MNXR140008. Included by getModelFromHomology
- ATP + L-aspartate + L-citrulline → (N(omega)-L-arginino)succinic acid + AMP + diphosphate + H+ in the cytoplasm. argininosuccinate synthase (EC 6.3.4.5), encoded by RHTO_05147. Rhea 10932; KEGG R01954; MetaNetX MNXR95949;MNXR138060;MNXR141914. Included by getModelFromHomology
- (N(omega)-L-arginino)succinic acid → fumarate + L-arginine in the cytoplasm. argininosuccinate lyase (EC 4.3.2.1), encoded by RHTO_00558. Rhea 24020; KEGG R01086; MetaNetX MNXR95948;MNXR138059. Included by getModelFromHomology
- carbamoyl phosphate + L-aspartate → H+ + N-carbamoyl-L-aspartate + phosphate in the cytoplasm. aspartate carbamoyltransferase (EC 2.1.3.2, 6.3.5.5), encoded by RHTO_04703 or RHTO_05549. Rhea 20013; KEGG R01397; MetaNetX MNXR96080. Included by getModelFromHomology
- 2 ATP + bicarbonate + H2O + L-glutamine → 2 ADP + carbamoyl phosphate + 2 H+ + L-glutamate + phosphate in the cytoplasm. carbamoyl-phosphate synthase (glutamine-hydrolysing) (EC 2.1.3.2, 6.3.5.5), encoded by RHTO_04703 or RHTO_05549 or RHTO_06321. Rhea 18633; KEGG R00575; MetaNetX MNXR96485. Included by getModelFromHomology
- 2-oxoglutarate + H+ + L-glutamine + NADH → 2 L-glutamate + NAD in the cytoplasm. glutamate synthase (NADH2) (EC 1.4.1.14), encoded by RHTO_00025. Rhea 13753; KEGG R00093; MetaNetX MNXR100289. Included by getModelFromHomology
- H2O + L-glutamine → ammonium + L-glutamate in the cytoplasm. glutaminase, encoded by RHTO_04320. Rhea 15889; KEGG R00256; MetaNetX MNXR100030. Included by getModelFromHomology
- D-fructose 6-phosphate + L-glutamine → alpha-D-glucosamine 6-phosphate + L-glutamate in the cytoplasm. glutamine-fructose-6-phosphate transaminase (EC 2.6.1.16), encoded by RHTO_02328 or RHTO_02329. Rhea 13237; MetaNetX MNXR100107;MNXR106675. Included by getModelFromHomology
- H2O + L-glutamine + PRPP → 5-phosphoribosylamine + diphosphate + L-glutamate in the cytoplasm. phosphoribosylpyrophosphate amidotransferase (EC 2.4.2.14), encoded by RHTO_02924. Rhea 14905; KEGG R01072; MetaNetX MNXR100287. Included by getModelFromHomology
- 2-oxoglutarate + ammonium + H+ + NADPH → H2O + L-glutamate + NADP(+) in the cytoplasm. glutamate dehydrogenase (NADP) (EC 1.4.1.4), encoded by RHTO_04650. Rhea 11612; KEGG R00248; MetaNetX MNXR100086. Included by getModelFromHomology
- H2O + NADP(+) + succinic semialdehyde → 2 H+ + NADPH + succinate in the cytoplasm. succinate-semialdehyde dehydrogenase (NADP) (EC 1.2.1.16), encoded by RHTO_02062. Rhea 13213; KEGG R00714; MetaNetX MNXR104541. Included by getModelFromHomology
- 2-oxoglutarate + erythro-4-hydroxy-L-glutamic acid → 4-hydroxy-2-oxoglutarate + L-glutamate in the cytoplasm. L-erythro-4-hydroxyglutamate:2-oxoglutarate aminotransferase (EC 2.6.1.1), encoded by RHTO_00425. MetaNetX MNXR97908. Included by getModelFromHomology
- 2-oxoglutarate + L-alanine → L-glutamate + pyruvate in the cytoplasm. L-Alanine:2-oxoglutarate aminotransferase (EC 2.6.1.2), encoded by RHTO_04103. Rhea 19453; KEGG R00258; MetaNetX MNXR95698. Included by getModelFromHomology
- 2-oxoglutarate + L-aspartate → L-glutamate + oxaloacetate in the peroxisome. aspartate transaminase (EC 2.6.1.1), encoded by RHTO_00425. Rhea 21824; KEGG R00355; MetaNetX MNXR96079. Included by getModelFromHomology
- 3-(4-hydroxyphenyl)pyruvate + L-glutamate → 2-oxoglutarate + L-tyrosine in the peroxisome. tyrosine transaminase (EC 2.6.1.1), encoded by RHTO_00425. Rhea 15093; KEGG R00734; MetaNetX MNXR105000. Included by getModelFromHomology
- 2-oxoglutarate + erythro-4-hydroxy-L-glutamic acid → 4-hydroxy-2-oxoglutarate + L-glutamate in the peroxisome. L-erythro-4-hydroxyglutamate:2-oxoglutarate aminotransferase (EC 2.6.1.1), encoded by RHTO_00425. MetaNetX MNXR97908. Included by getModelFromHomology

Subsystem: Alanine, aspartate and glutamate metabolism